Lipopolysaccharide biosynthesis in Escherichia coli KTE37
Subsystem of AGORA2 Escherichia coli KTE37, a genome-scale metabolic model of Escherichia coli KTE37, version 2.01. It holds 31 reactions and 36 genes.

reaction | equation | compartment | EC | gene rule | PMID
Glucosyltransferase IV, reversible | hydrogenphosphate + Sucrose <-> D-Fructose + D-Glucose 1-phosphate | cytosol | 2.4.1.- | WP_015674656.1 | -
3-deoxy-D-manno-octulosonic-acid 8-phosphate synthease, reversible | D-Arabinose 5-phosphate + Water + Phosphoenolpyruvate <-> 3-Deoxy-D-manno-octulosonate 8-phosphate + hydrogenphosphate | cytosol | 2.5.1.55 | WG5_RS04490 | -
3-deoxy-manno-octulosonate-8-phosphatase | Water + 3-Deoxy-D-manno-octulosonate 8-phosphate -> 3-Deoxy-D-manno-2-octulosonate + hydrogenphosphate | cytosol | 3.1.3.45 | WG5_RS21430 | -
3-deoxy-manno-octulosonate cytidylyltransferase | CTP + 3-Deoxy-D-manno-2-octulosonate -> CMP-3-deoxy-D-manno-octulosonate + Diphosphate | cytosol | 2.7.7.38 | (WG5_RS22655 or WP_000030744.1 or WG5_RS03195 or WP_000011609.1) or (WG5_RS08880 or WG5_RS14515) | -
3-deoxy-D-manno-octulosonic acid transferase | CMP-3-deoxy-D-manno-octulosonate + KDO-lipid IV(A) <-> CMP + proton + KDO(2)-lipid IV(A) | cytosol | 2.4.99.13 | - | -
Endotoxin Synthesis (lauroyl transferase) | Dodecanoyl-ACP (n-C12:0ACP) + KDO(2)-lipid IV(A) -> acyl carrier protein + KDO(2)-lipid IV(A) with laurate | cytosol | 2.3.1.- | WG5_RS03775 or WG5_RS01340 or WP_001295958.1 or WG5_RS06420 or WG5_RS15325 | -
Endotoxin Synthesis (myristoyl transferase) | KDO(2)-lipid IV(A) with laurate + Myristoyl-ACP (n-C14:0ACP) -> acyl carrier protein + KDO(2)-lipid (A) | cytosol | 2.3.1.- | WP_001329664.1 | -
heptosyltransferase I (LPS core synthesis) | ADP-L-glycero-D-manno-heptose + KDO(2)-lipid (A) -> ADP + proton + heptosyl-kdo2-lipidA | cytosol | 2.4.1.- | WG5_RS19265 | -
heptosyltransferase II (LPS core synthesis) | ADP-L-glycero-D-manno-heptose + heptosyl-kdo2-lipidA -> ADP + proton + heptosyl-heptosyl-kdo2-lipidA | cytosol | 2.4.1.- | WG5_RS19270 | -
LPS heptose kinase I (LPS core synthesis) | ATP + heptosyl-heptosyl-kdo2-lipidA -> ADP + proton + phospho-heptosyl-heptosyl-kdo2-lipidA | cytosol | 2.7.1.166 | WG5_RS19230 | -
heptosyltransferase III (LPS core synthesis) | ADP-L-glycero-D-manno-heptose + phospho-heptosyl-heptosyl-kdo2-lipidA -> ADP + proton + heptosyl-phospho-heptosyl-heptosyl-kdo2-lipidA | cytosol | 2.4.1.- | WG5_RS19220 | -
LPS heptose kinase II (LPS core synthesis) | ATP + heptosyl-phospho-heptosyl-heptosyl-kdo2-lipidA -> ADP + proton + phospho-heptosyl-phospho-heptosyl-heptosyl-kdo2-lipidA | cytosol | 2.7.1.167 | WG5_RS19245 | -
3-deoxy-D-manno-octulosonic acid transferase III (LPS core biosynthesis) | CMP-3-deoxy-D-manno-octulosonate + phospho-heptosyl-phospho-heptosyl-heptosyl-kdo2-lipidA -> CMP + proton + kdo-phospho-heptosyl-phospho-heptosyl-heptosyl-kdo2-lipidA | cytosol | 2.4.99.12 | - | -
rhamnosyltransferase I (LPS core biosynthesis) | dTDP-L-rhamnose + kdo-phospho-heptosyl-phospho-heptosyl-heptosyl-kdo2-lipidA -> dTDP + proton + inner core oligosaccharide lipid A (E coli) | cytosol | 2.4.1.- | - | -
glucosyltransferase I (LPS core synthesis) | inner core oligosaccharide lipid A (E coli) + UDPglucose -> glucosyl-inner core oligosaccharide lipid A + proton + UDP | cytosol | 2.4.1.- | WG5_RS19225 | -
galactosyltransferase I (LPS core synthesis) | glucosyl-inner core oligosaccharide lipid A + UDPglucose -> galactosyl-glucosyl-inner core oligosaccharide lipid A + proton + UDP | cytosol | 2.4.1.- | - | -
glucosyltransferase II (LPS core synthesis) | galactosyl-glucosyl-inner core oligosaccharide lipid A + UDPglucose -> glucosyl-galactosyl-glucosyl-inner core oligosaccharide lipid A + proton + UDP | cytosol | 2.4.1.- | - | -
glucosyltransferase III (LPS core synthesis) | glucosyl-galactosyl-glucosyl-inner core oligosaccharide lipid A + UDPglucose -> glucosyl-glucosyl-galactosyl-glucosyl-inner core oligosaccharide lipid A + proton + UDP | cytosol | 2.4.1.- | WG5_RS19250 | -
heptosyltransferase IV (LPS core synthesis) | ADP-L-glycero-D-manno-heptose + glucosyl-glucosyl-galactosyl-glucosyl-inner core oligosaccharide lipid A -> ADP + core oligosaccharide lipid A + proton | cytosol | 2.4.1.56 | - | -
3-deoxy-D-manno-octulosonic acid transferase | CMP-3-deoxy-D-manno-octulosonate + 2,3,23-Tetrakis(beta-hydroxymyristoyl)-D-glucosaminyl-1,6-beta-D-glucosamine 1,4-bisphosphate -> CMP + proton + KDO-lipid IV(A) | cytosol | 2.4.99.12 | - | -
sedoheptulose 7-phosphate isomerase (reversible) | Sedoheptulose 7-phosphate <-> D-Glycero-D-manno-heptose 7-phosphate | cytosol | 5.3.1.- | - | -
D-glycero-D-manno-heptose 7-phosphate kinase | ATP + D-Glycero-D-manno-heptose 7-phosphate -> ADP + D-Glycero-D-manno-heptose 1,7-bisphosphate + proton | cytosol | 2.7.1.167, 2.7.7.70 | - | -
D-glycero-D-manno-heptose 1,7-bisphosphate phosphatase | D-Glycero-D-manno-heptose 1,7-bisphosphate + Water -> D-Glycero-D-manno-heptose 1-phosphate + hydrogenphosphate | cytosol | 3.1.3.82, 3.1.3.83 | WG5_RS14380 or WP_001298457.1 | -
D-glycero-D-manno-hepose 1-phosphate adenyltransferase | ATP + D-Glycero-D-manno-heptose 1-phosphate + proton -> ADP-D-glycero-D-manno-heptose + Diphosphate | cytosol | 2.7.1.167, 2.7.7.70 | - | -
ADP-D-glycero-D-manno-heptose epimerase | ADP-D-glycero-D-manno-heptose -> ADP-L-glycero-D-manno-heptose | cytosol | 5.1.3.20 | WG5_RS19275 or WP_001339507.1 | -
dTDP-4-dehydrorhamnose reductase, reversible | dTDP-4-dehydro-6-deoxy-L-mannose(2-) + proton + Nicotinamide adenine dinucleotide phosphate - reduced <-> dTDP-L-rhamnose + Nicotinamide adenine dinucleotide phosphate | cytosol | 1.1.1.133 | WG5_RS05325 or WG5_RS05325 | -
UDP-3-O-acetylglucosamine deacetylase | Water + UDP-3-O-(3-hydroxytetradecanoyl)-N-acetylglucosamine -> Acetate + UDP-3-O-(3-hydroxytetradecanoyl)-D-glucosamine | cytosol | 3.5.1.108 | WG5_RS24980 or WP_000595482.1 | -
UDP-3-O-(3-hydroxymyristoyl)glucosamine acyltransferase | (R)-3-Hydroxytetradecanoyl-[acyl-carrier protein] + UDP-3-O-(3-hydroxytetradecanoyl)-D-glucosamine -> acyl carrier protein + proton + UDP-2,3-bis(3-hydroxytetradecanoyl)glucosamine | cytosol | 2.3.1.191 | WG5_RS14495 | -
Lipid A disaccaride synthase | 2,3-Bis(3-hydroxytetradecanoyl)-beta-D-glucosaminyl 1-phosphate + UDP-2,3-bis(3-hydroxytetradecanoyl)glucosamine -> proton + Lipid A Disaccharide + UDP | cytosol | 2.4.1.182 | WP_000139684.1 or WG5_RS14480 | -
Tetraacyldisaccharide 4kinase | ATP + Lipid A Disaccharide -> ADP + proton + 2,3,23-Tetrakis(beta-hydroxymyristoyl)-D-glucosaminyl-1,6-beta-D-glucosamine 1,4-bisphosphate | cytosol | 2.7.1.130 | WP_000570527.1 or WG5_RS03180 | -
UDP-sugar hydrolase | Water + UDP-2,3-bis(3-hydroxytetradecanoyl)glucosamine -> 2 proton + 2,3-Bis(3-hydroxytetradecanoyl)-beta-D-glucosaminyl 1-phosphate + UMP | cytosol | 3.6.1.45 | WP_000212266.1 or WG5_RS12860 | -